# Mycolic acid biosynthesis - Agrobacterium sp. CGMCC 11546
KEGG pathway agrc00074
Organism: Agrobacterium sp. CGMCC 11546 (Prokaryotes > Bacteria > Alphaproteobacteria > Agrobacterium)
The steps and any description are KEGG's general ones. This genome's genes are matched to them by orthology.
Only part of this genome's gene assignments is listed here.
Class: Metabolism > Lipid metabolism

[Reactions]
  Acetyl-CoA => Malonyl-CoA. ATP + Acetyl-CoA + HCO3- <=> ADP + Orthophosphate + Malonyl-CoA (R00742, EC 6.4.1.2). Catalysed by acetyl-CoA/propionyl-CoA/long-chain acyl-CoA carboxylase, biotin carboxylase, biotin carboxyl carrier protein: GSF67_19725.
  Malonyl-CoA + Acyl-carrier protein => Malonyl-[acyl-carrier protein]. Malonyl-CoA + Acyl-carrier protein <=> CoA + Malonyl-[acyl-carrier protein] (R01626, EC 2.3.1.39). Catalysed by [acyl-carrier-protein] S-malonyltransferase: fabD (GSF67_04190).
  Very-long-chain acyl-CoA => Very-long-chain alpha-carboxyacyl-CoA. ATP + Very-long-chain acyl-CoA + HCO3- <=> ADP + Orthophosphate + Very-long-chain alpha-carboxyacyl-CoA (R13256, EC 6.4.1.-). Catalysed by acetyl-CoA/propionyl-CoA/long-chain acyl-CoA carboxylase, biotin carboxylase, biotin carboxyl carrier protein: GSF67_19725.
